# Sulfur metabolism - Corynebacterium glutamicum SCgG2
KEGG pathway cgg00920
Organism: Corynebacterium glutamicum SCgG2 (Prokaryotes > Bacteria > Actinomycetota > Corynebacterium)
Derived from the reference map by orthology, which does not show that the pathway is active here.
Class: Metabolism > Energy metabolism

Sulfur is an essential element for life and the metabolism of organic sulfur compounds plays an important role in the global sulfur cycle. Sulfur occurs in various oxidation states ranging from +6 in sulfate to -2 in sulfide (H2S). Sulfate reduction can occur in both an energy consuming assimilatory pathway and an energy producing dissimilatory pathway. The assimilatory pathway, which is found in a wide range of organisms, produces reduced sulfur compounds for the biosynthesis of S-containing amino acids and does not lead to direct excretion of sulfide. In the dissimilatory pathway, which is restricted to obligatory anaerobic bacterial and archaeal lineages, sulfate (or sulfur) is the terminal electron acceptor of the respiratory chain producing large quantities of inorganic sulfide. Both pathways start from the activation of sulfate by reaction with ATP to form adenylyl sulfate (APS). In the assimilatory pathway APS is converted to 3'-phosphoadenylyl sulfate (PAPS) and then reduced to sulfite, and sulfite is further reduced to sulfide by the assimilatory sulfite reductase. In the dissimilatory pathway APS is directly reduced to sulfite, and sulfite is further reduced to sulfide by the dissimilatory sulfite reductase. The capacity for oxidation of sulfur is quite widespread among bacteria and archaea, comprising phototrophs and chemolithoautotrophs. The SOX (sulfur-oxidation) system is a well-known sulfur oxidation pathway and is found in both photosynthetic and non-photosynthetic sulfur-oxidizing bacteria. Green sulfur bacteria and purple sulfur bacteria carry out anoxygenic photosynthesis with reduced sulfur compounds such as sulfide and elemental sulfur, as well as thiosulfate (in some species with the SOX system), as the electron donor for photoautotrophic growth. In some chemolithoautotrophic sulfur oxidizers (such as Thiobacillus denitrificans), it has been suggested that dissimilatory sulfur reduction enzymes operate in the reverse direction, forming a sulfur oxidation pathway from sulfite to APS and then to sulfate.

Cysteine biosynthesis, serine => cysteine (module M00021, complete in this genome):
Step 1: L-Serine => O-Acetyl-L-serine. L-Serine + Acetyl-CoA <=> O-Acetyl-L-serine + CoA (R00586, EC 2.3.1.30). Catalysed by serine O-acetyltransferase: C629_12585.
Step 2: O-Acetyl-L-serine + Hydrogen sulfide => L-Cysteine. O-Acetyl-L-serine + Hydrogen sulfide <=> L-Cysteine + Acetate (R00897, EC 2.5.1.47). Catalysed by cysteine synthase: C629_12580.

Assimilatory sulfate reduction, sulfate => H2S (module M00176, partly present):
Step 1: Sulfate <=> Adenylyl sulfate. ATP + Sulfate <=> Diphosphate + Adenylyl sulfate (R00529, EC 2.7.7.4). Catalysed by sulfate adenylyltransferase subunit 1: C629_13775; sulfate adenylyltransferase subunit 2: C629_13780.
Step 2: Adenylyl sulfate => 3'-Phosphoadenylyl sulfate. Reaction R00509. No gene is listed for this step.
Step 3: 3'-Phosphoadenylyl sulfate => Sulfite. Thioredoxin + 3'-Phosphoadenylyl sulfate <=> Thioredoxin disulfide + Sulfite + Adenosine 3',5'-bisphosphate (R02021, EC 1.8.4.8). Catalysed by phosphoadenosine phosphosulfate reductase: C629_13785.
Step 4: Sulfite <=> Hydrogen sulfide. Hydrogen sulfide + 6 Oxidized ferredoxin + 3 H2O <=> Sulfite + 6 Reduced ferredoxin + 6 H+ (R00859, EC 1.8.7.1). Catalysed by sulfite reductase (ferredoxin): C629_13790.

Further reactions:
* 3'-Phosphoadenylyl sulfate => Adenylyl sulfate. 3'-Phosphoadenylyl sulfate + H2O <=> Adenylyl sulfate + Orthophosphate (R00508, EC 3.1.3.7). Catalysed by 3'(2'), 5'-bisphosphate nucleotidase: C629_05145; bifunctional oligoribonuclease and PAP phosphatase NrnA: C629_09600.
* O-Succinyl-L-homoserine + Hydrogen sulfide => Succinate + L-Homocysteine. O-Succinyl-L-homoserine + Hydrogen sulfide <=> L-Homocysteine + Succinate (R01288, EC 2.5.1.48). Catalysed by cystathionine gamma-synthase: C629_12000.
* Thiosulfate => Sulfite. Thiosulfate + Cyanide ion <=> Sulfite + Thiocyanate (R01931, EC 2.8.1.1). Catalysed by thiosulfate/3-mercaptopyruvate sulfurtransferase: C629_04325, C629_07925, C629_13610.
* L-Homoserine => O-Succinyl-L-homoserine. Succinyl-CoA + L-Homoserine <=> CoA + O-Succinyl-L-homoserine (R01777, EC 2.3.1.46). Catalysed by homoserine O-acetyltransferase/O-succinyltransferase: metX (C629_04060), C629_05115.
* Alkanesulfonate => Sulfite. Alkanesulfonate + Reduced FMN + Oxygen <=> Aldehyde + FMN + Sulfite + H2O (R07210, EC 1.14.14.5). Catalysed by FMN reductase: C629_08980; alkanesulfonate monooxygenase: C629_06920.
* Methanesulfonic acid => Sulfite. Methanesulfonic acid + Reduced FMN + Oxygen <=> FMN + Sulfite + H2O + Formaldehyde (R10206, EC 1.14.14.34, 1.14.14.5). Catalysed by FMN reductase: C629_08980; alkanesulfonate monooxygenase: C629_06920.

Other genes on the map:
* C629_06935: hypothetical protein [K15553]
* C629_06925: hypothetical protein [K15554]
* C629_06930: hypothetical protein [K15555; EC 7.6.2.14]

Modules complete in this genome:
* Cysteine biosynthesis, serine => cysteine (M00021)
